Glycolysis / gluconeogenesis in Saccharomyces cerevisiae S288C
Subsystem of The Consensus Genome-Scale Metabolic Model of Yeast (hongzhonglu/digital_cell_course), a genome-scale metabolic model of Saccharomyces cerevisiae S288C. It holds 27 reactions and 43 genes.

1. mitochondrial alcohol dehydrogenase, EC 1.1.1.1
   acetaldehyde + H+ + NADH → ethanol + NAD  (mitochondrion)
   Genes: ADH4 [YGL256W] or ADH3 [YMR083W]
   Evidence: PMID 12499363
   KEGG R00754; MetaNetX MNXR95725

2. aldehyde dehydrogenase (acetylaldehyde, NAD), EC 1.2.1.5
   acetaldehyde + H2O + NAD → acetate + 2 H+ + NADH  (mitochondrion)
   Genes: ALD4 [YOR374W]
   Evidence: PMID 15256563
   KEGG R00710; MetaNetX MNXR95749

3. D-fructose 1-phosphate D-glyceraldehyde-3-phosphate-lyase, EC 4.1.2.13
   D-fructose 1-phosphate ⇌ D-glyceraldehyde + dihydroxyacetone phosphate  (cytoplasm)
   Genes: FBA1 [YKL060C]
   KEGG R02568; MetaNetX MNXR99460

4. fructose-bisphosphate aldolase, EC 4.1.2.13
   D-fructose 1,6-bisphosphate ⇌ dihydroxyacetone phosphate + glyceraldehyde 3-phosphate  (cytoplasm)
   Genes: FBA1 [YKL060C]
   Evidence: PMID 8435847
   MetaNetX MNXR124532

5. sedoheptulose 1,7-bisphosphate D-glyceraldehyde-3-phosphate-lyase, EC 4.1.2.13
   sedoheptulose 1,7-bisphosphate ⇌ D-erythrose 4-phosphate + dihydroxyacetone phosphate  (cytoplasm)
   Genes: FBA1 [YKL060C]
   KEGG R01829; MetaNetX MNXR99461

6. triose-phosphate isomerase, EC 5.3.1.1
   dihydroxyacetone phosphate ⇌ glyceraldehyde 3-phosphate  (cytoplasm)
   Genes: TPI1 [YDR050C]
   Evidence: PMID 6759603
   KEGG R01015; MetaNetX MNXR104918

7. glyceraldehyde-3-phosphate dehydrogenase, EC 1.2.1.12
   glyceraldehyde 3-phosphate + NAD + phosphate ⇌ 1,3-bisphospho-D-glycerate + H+ + NADH  (cytoplasm)
   Genes: TDH3 [YGR192C] or TDH1 [YJL052W] or TDH2 [YJR009C]
   Evidence: PMID 3905788
   KEGG R01061; MetaNetX MNXR100040

8. diphosphoglyceromutase, EC 5.4.2.11
   1,3-bisphospho-D-glycerate ⇌ 2,3-bisphospho-D-glyceric acid + H+  (cytoplasm)
   Genes: GPM1 [YKL152C]
   Evidence: PMID 6313356
   KEGG R01662; MetaNetX MNXR107112

9. phosphoglycerate kinase, EC 2.7.2.3
   1,3-bisphospho-D-glycerate + ADP ⇌ 3-phosphonato-D-glycerate(3-) + ATP  (cytoplasm)
   Genes: PGK1 [YCR012W]
   Evidence: PMID 6347186
   KEGG R01512; MetaNetX MNXR102538

10. phosphoglycerate mutase, EC 5.4.2.11
   3-phosphonato-D-glycerate(3-) ⇌ 2-phospho-D-glyceric acid  (cytoplasm)
   Genes: YOR283W or GPM1 [YKL152C]
   Evidence: PMID 3033435
   KEGG R01518; MetaNetX MNXR102547

11. enolase, EC 4.2.1.11
   2-phospho-D-glyceric acid ⇌ H2O + phosphoenolpyruvate  (cytoplasm)
   Genes: ERR2 [YPL281C] or ENO1 [YGR254W] or ENO2 [YHR174W] or ERR3 [YMR323W] or ERR1 [YOR393W]
   Evidence: PMID 7520111
   KEGG R00658; MetaNetX MNXR97932

12. pyruvate kinase, EC 2.7.1.40
   ADP + H+ + phosphoenolpyruvate → ATP + pyruvate  (cytoplasm)
   Genes: CDC19 [YAL038W] or PYK2 [YOR347C]
   Evidence: PMID 6185493
   KEGG R00200; MetaNetX MNXR103371

13. pyruvate decarboxylase, EC 4.1.1.-, 4.1.1.1, 4.1.1.43, 4.1.1.74
   H+ + pyruvate → acetaldehyde + CO2  (cytoplasm)
   Genes: PDC6 [YGR087C] or PDC1 [YLR044C] or PDC5 [YLR134W]
   KEGG R00224; MetaNetX MNXR103379

14. aldehyde dehydrogenase (acetaldehyde, NADP), EC 1.2.1.4
   acetaldehyde + H2O + NADP(+) → acetate + 2 H+ + NADPH  (cytoplasm)
   Genes: ALD6 [YPL061W]
   Evidence: PMID 15256563
   KEGG R00711; MetaNetX MNXR95750

15. pyruvate decarboxylase (acetoin-forming), EC 4.1.1.-, 4.1.1.1, 4.1.1.43, 4.1.1.74
   acetaldehyde + H+ + pyruvate → (R)-acetoin + CO2  (cytoplasm)
   Genes: PDC6 [YGR087C] or PDC1 [YLR044C] or PDC5 [YLR134W]
   Evidence: PMID 12902239
   MetaNetX MNXR103380

16. alcohol dehydrogenase, (acetaldehyde to ethanol), EC 1.1.1.1
   acetaldehyde + H+ + NADH → ethanol + NAD  (cytoplasm)
   Genes: ADH5 [YBR145W] or ADH1 [YOL086C]
   Evidence: PMID 12499363
   KEGG R00754; MetaNetX MNXR95725

17. acetaldehyde dehydrogenase, EC 1.2.1.3
   acetaldehyde + H2O + NAD → acetate + 2 H+ + NADH  (cytoplasm)
   Genes: HFD1 [YMR110C] or ALD2 [YMR170C] or ALD5 [YER073W] or ALD4 [YOR374W]
   KEGG R00710; MetaNetX MNXR95749
   Note: MetaNetX ID curated (PR #220) | KEGG ID curated (PR #220) | model.S(601,851) curated (PR #222)

18. hexokinase (D-fructose:ATP), EC 2.7.1.1
   ATP + D-fructose → ADP + D-fructose 6-phosphate + H+  (cytoplasm)
   Genes: NGK1 [YLR446W] or HXK1 [YFR053C] or HXK2 [YGL253W]
   KEGG R00760; MetaNetX MNXR106668

19. glucose-6-phosphate isomerase, EC 5.3.1.9
   D-glucose 6-phosphate ⇌ D-fructose 6-phosphate  (cytoplasm)
   Genes: PGI1 [YBR196C]
   Evidence: PMID 8435847
   KEGG R00771; MetaNetX MNXR106678
   Note: alternative MetaNetX ID MNXR130328 (PR #220)

20. phosphofructokinase, EC 2.7.1.11
   ATP + D-fructose 6-phosphate → ADP + D-fructose 1,6-bisphosphate + H+  (cytoplasm)
   Genes: PFK1 [YGR240C] and PFK2 [YMR205C]
   Evidence: PMID 3007939
   KEGG R00756; MetaNetX MNXR106666

21. hexokinase (D-glucose:ATP), EC 2.7.1.1, 2.7.1.2
   ATP + D-glucose → ADP + D-glucose 6-phosphate + H+  (cytoplasm)
   Genes: NGK1 [YLR446W] or GLK1 [YCL040W] or HXK1 [YFR053C] or HXK2 [YGL253W] or EMI2 [YDR516C]
   Evidence: PMID 6394965
   KEGG R00299; MetaNetX MNXR100612

22. hexokinase (D-mannose:ATP), EC 2.7.1.1
   ATP + D-mannose → ADP + D-mannose 6-phosphate + H+  (cytoplasm)
   Genes: NGK1 [YLR446W] or HXK1 [YFR053C] or HXK2 [YGL253W]
   KEGG R01326; MetaNetX MNXR95795

23. pyruvate dehydrogenase, EC 1.2.4.1, 1.8.1.4, 2.3.1.12
   CoA + NAD + pyruvate → acetyl-CoA + CO2 + NADH  (mitochondrion)
   Genes: PDB1 [YBR221C] and PDA1 [YER178W] and LPD1 [YFL018C] and PDX1 [YGR193C] and LAT1 [YNL071W]
   Evidence: PMID 8433986
   KEGG R00209; MetaNetX MNXR102425

24. alpha-D-Glucose 6-phosphate ketol-isomerase, EC 5.1.3.15
   alpha-D-Glucose 6-phosphate ⇌ beta-D-Glucose 6-phosphate  (cytoplasm)
   Genes: YMR099C
   KEGG R02739; MetaNetX MNXR99911
   Note: added after new annotation (PR #142)

25. D-glucose 1-epimerase, EC 5.1.3.3
   alpha-D-Glucose ⇌ beta-D-Glucose  (cytoplasm)
   Genes: GAL10 [YBR019C]
   Rhea 10264; KEGG R01602; MetaNetX MNXR107082
   Note: New rxns from databases curation (PR #304)

26. phosphofructokinase (s7p), EC 2.7.1.11
   ATP + sedoheptulose 7-phosphate → ADP + H+ + sedoheptulose 1,7-bisphosphate  (cytoplasm)
   Genes: PFK1 [YGR240C] and PFK2 [YMR205C]
   KEGG R01843; MetaNetX MNXR102510

27. sedoheptulose bisphosphatase, EC 3.1.3.37
   H2O + sedoheptulose 1,7-bisphosphate → phosphate + sedoheptulose 7-phosphate  (cytoplasm)
   Genes: SHB17 [YKR043C]
   Evidence: PMID 21663798, 22672422
   KEGG R01845; MetaNetX MNXR104279
   Note: model.S(610,855) curated (PR #222)